One subsystem of Parabacteroides_distasonis (ChildrenGutMicrobialGEMs), a genome-scale metabolic model of Parabacteroides distasonis: 12 reactions.

- ATP + Pyridoxal ⇌ ADP + Pyridoxal phosphate in the cytosol. ATP:pyridoxal 5'-phosphotransferase (EC 2.7.1.35), no gene assigned. KEGG R00174.
- ATP + PM ⇌ ADP + Pyridoxamine phosphate in the cytosol. ATP:pyridoxal 5'-phosphotransferase (EC 2.7.1.35), no gene assigned. KEGG R02493.
- H2O + O2 + Pyridoxamine phosphate → Pyridoxal phosphate + NH3 + H2O2 in the cytosol. Pyridoxamine-5'-phosphate:oxygen oxidoreductase (deaminating) (EC 1.4.3.5), no gene assigned. KEGG R00277.
- ATP + Pyridoxol ⇌ ADP + Pyridoxine phosphate in the cytosol. ATP:pyridoxal 5'-phosphotransferase (EC 2.7.1.-), no gene assigned. KEGG R01909.
- O2 + Pyridoxine phosphate → Pyridoxal phosphate + H2O2 in the cytosol. Pyridoxine 5-phosphate:oxygen oxidoreductase (deaminating) (EC 1.4.3.5), no gene assigned. KEGG R00278.
- H2O + 4-(Phosphonooxy)-threonine → H+ + Phosphate + 4-Hydroxy-L-threonine in the cytosol. O-Phospho-4-hydroxy-L-threonine phospho-lyase (adding water) (EC 4.2.3.1), no gene assigned. KEGG R05086.
- H2O + NAD + D-Erythrose4-phosphate → 2 H+ + NADH + 4-Phosphoerythronate in the cytosol. D-erythrose 4-phosphate:NAD+ oxidoreductase (EC 1.2.1.72), no gene assigned. KEGG R01825.
- NAD + 4-Phosphoerythronate ⇌ H+ + NADH + 2-Oxo-3-hydroxy-4-phosphobutanoate in the cytosol. 4-phospho-D-erythronate:NAD+ 2-oxidoreductase (EC 1.1.1.290), no gene assigned. KEGG R04210.
- 2-Oxoglutarate + 4-(Phosphonooxy)-threonine ⇌ L-Glutamate + 2-Oxo-3-hydroxy-4-phosphobutanoate in the cytosol. O-Phospho-4-hydroxy-L-threonine:2-oxoglutarate aminotransferase (EC 2.6.1.52), no gene assigned. KEGG R05085.
- NAD + 4-(Phosphonooxy)-threonine ⇌ H+ + NADH + 2-Amino-3-oxo-4-phosphonooxybutyrate in the cytosol. NAD-dependent threonine 4-phosphate dehydrogenase (EC 1.1.1.262), no gene assigned. KEGG R05681.
- H+ + 2-Amino-3-oxo-4-phosphonooxybutyrate → CO2 + 3-Amino-2-oxopropyl phosphate in the cytosol. rxn05116, encoded by unknown gene. KEGG R07406.
- 1-deoxy-D-xylulose5-phosphate + 3-Amino-2-oxopropyl phosphate → 2 H+ + 2 H2O + Phosphate + Pyridoxine phosphate in the cytosol. pyridoxine 5'-phosphate synthase (EC 2.6.99.2), no gene assigned. KEGG R05838.

Subsystem: Vitamin B6 metabolism